One subsystem of Path2Models BMID000000142312, a genome-scale metabolic model of Chlamydia trachomatis L2b/CV204: 5 reactions and 6 genes.
The model assigns no subsystems; reactions are grouped by the KEGG pathway of their KEGG reaction, so a group may be only a fragment of its pathway. Arrows are two-way because the pipeline did not curate directions.

1. ATP:L-aspartate 4-phosphotransferase, EC 2.7.2.4
   ATP + L-aspartate(1-) <-> 4-phosphonato-L-aspartic acid(2-) + ADP  (intracellular)
   Genes: L2BCV204_00375 or MetaCyc_GJU4_383_MONOMER or MetaCyc_GJU4_713_MONOMER

2. L-Aspartate-4-semialdehyde:NADP+ oxidoreductase (phosphorylating), EC 1.2.1.11
   H(+) + 4-phosphonato-L-aspartic acid(2-) + NADPH <-> L-aspartate 4-semialdehyde + NADP(+) + phosphate  (intracellular)
   Genes: L2BCV204_00376 or MetaCyc_GJU4_384_MONOMER

3. L-homoserine:NADP+ oxidoreductase, EC 1.1.1.3
   H(+) + L-aspartate 4-semialdehyde + NADPH <-> L-homoserine zwitterion + NADP(+)  (intracellular)
   Genes: MetaCyc_GJU4_383_MONOMER

4. 5-Methyltetrahydrofolate:L-homocysteine S-methyltransferase, EC 2.1.1.13, 2.1.1.14
   L-methionine zwitterion + (6S)-5,6,7,8-tetrahydrofolate <-> homocysteine zwitterion + 5-methyltetrahydrofolate(2-)  (intracellular)

5. L-cysteate:2-oxoglutarate aminotransferase, EC 2.6.1.1
   2-oxoglutarate + L-cysteate(1-) <-> 3-sulfonatopyruvate(2-) + L-glutamate  (intracellular)
   Genes: MetaCyc_GJU4_672_MONOMER

Genes: L2BCV204_00375, MetaCyc_GJU4_383_MONOMER, MetaCyc_GJU4_713_MONOMER, L2BCV204_00376, MetaCyc_GJU4_384_MONOMER, MetaCyc_GJU4_672_MONOMER

Subsystem: Cysteine and methionine metabolism